AGORA2 Helicobacter pylori Hp P 1: genome-scale metabolic model of Helicobacter pylori Hp P 1 (version 2.01)
AGORA2 reconstructs the metabolism of human-associated microbes: drafts from KBase/ModelSEED refined with the DEMETER pipeline (Heinken et al. 2023, PMID 36658342).

The model has 1301 reactions, 1344 metabolites and 629 genes. Metabolites by compartment: cytoplasm 1116, extracellular 114, periplasm 114.
Reactions are grouped by the subsystem they have in other AGORA2 strains.

Subsystems (reactions, genes):
- Transport, periplasmatic: 220, 0
- Glycerophospholipid metabolism: 149, 36
- Exchange/demand reaction: 128, 108
- Fatty acid synthesis: 99, 6
- Nucleotide interconversion: 53, 29
- Cell wall biosynthesis: 35, 26
- Lipopolysaccharide biosynthesis: 31, 22
- Folate metabolism: 25, 21
- Arginine and proline metabolism: 24, 32
- Glycolysis/gluconeogenesis: 20, 20
- Ubiquinone and other terpenoid-quinone biosynthesis: 19, 8
- Peptide metabolism: 18, 2
- Xenobiotics metabolism: 18, 11
- Pentose phosphate pathway: 18, 14
- Valine, leucine, and isoleucine metabolism: 15, 8
- Citric acid cycle: 15, 17
- Glycine, serine, alanine, and threonine metabolism: 15, 18
- NAD metabolism: 15, 14
- Terpenoid backbone biosynthesis: 14, 9
- Lysine metabolism: 13, 17
- Tryptophan metabolism: 13, 21
- Methionine and cysteine metabolism: 13, 12
- Flavonoid, isoflavonoid, and polyphenol metabolism: 13, 8
- Vitamin B6 metabolism: 12, 13
- Purine catabolism: 12, 13
- CoA synthesis: 11, 10
- Purine synthesis: 11, 6
- Miscellaneous: 11, 21
- Vitamin B2 metabolism: 11, 11
- Fatty acid oxidation: 10, 7
- Vitamin B12 metabolism: 10, 1
- Pyruvate metabolism: 10, 19
- Aminosugar metabolism: 10, 12
- Alanine and aspartate metabolism: 10, 10
- Phenylalanine metabolism: 10, 12
- Pyrimidine synthesis: 9, 11
- Glutathione metabolism: 8, 5
- Biotin metabolism: 8, 8
- Heme synthesis: 8, 8
- Fructose and mannose metabolism: 8, 10
- Pyrimidine catabolism: 7, 6
- Propanoate metabolism: 7, 10
- Glutamate metabolism: 7, 8
- Thiamine metabolism: 7, 13
- Pentose and glucuronate interconversions: 6, 7
- Respiration: 6, 6
- Tyrosine metabolism: 5, 7
- Sulfur metabolism: 5, 8
- Urea cycle: 5, 8
- Nucleotide sugar metabolism: 4, 2
- Phenylpropanoid biosynthesis: 4, 2
- Drug metabolism: 4, 1
- Galactose metabolism: 4, 8
- Cholesterol metabolism: 4, 3
- O-glycan degradation: 4, 1
- Vitamin A metabolism: 4, 6
- Beta-alanine metabolism: 3, 4
- N-glycan degradation: 3, 3
- Bile acid metabolism: 3, 1
- Tetrahydrobiopterin metabolism: 3, 3
- Methane metabolism: 3, 2
- Inositol phosphate metabolism: 3, 4
- ROS detoxification: 3, 7
- Ascorbate and aldarate metabolism: 2, 3
- Zeatin biosynthesis: 2, 2
- Aminobenzoate degradation: 2, 2
- Nucleotide salvage pathway: 2, 3
- Atrazine degradation: 2, 2
- Oxidative phosphorylation: 2, 3
- Squalene and cholesterol synthesis: 2, 3
- tRNA Charging: 2, 3
- Glyoxylate and dicarboxylate metabolism: 2, 1
- Selenoamino acid metabolism: 2, 2
- Histidine metabolism: 2, 3
- Taurine and hypotaurine metabolism: 2, 4
- Histone phosphorylation: 2, 4
- Limonene and pinene degradation: 2, 2
- Unassigned: 2, 1
- Benzoate degradation: 1, 1
- Butanoate metabolism: 1, 1
- Carbon fixation pathways in prokaryotes: 1, 2
- Plant polysaccharide degradation: 1, 1
- Transport, extracellular: 1, 0
- C5-branched dibasic acid metabolism: 1, 2
- Geraniol degradation: 1, 2
- Sphingolipid metabolism: 1, 1
- Naphthalene degradation: 1, 1
- Cyanoamino acid metabolism: 1, 2
- Starch and sucrose metabolism: 1, 1
- Isoquinoline alkaloid biosynthesis: 1, 1
- Others: 1, 2
- Bile acid synthesis: 1, 3
- Reactions with no subsystem: 1, 0